32021.6 (emmamglass/Bacterial_Pathogens_GENRE_Database): Glycerophospholipid metabolism
Organism: Campylobacter jejuni subsp. doylei
9 reactions and 8 genes.
The model file names no subsystems; reactions are grouped by the subsystem or pathway that their identifiers have in BiGG, VMH, KEGG or MetaCyc, so a group may be only a fragment of its pathway.
Identifiers like lbj:LBJ_1632 are KEGG genes, often of other species, which seem to stand in for this genome's matching genes.

- ps_BS + H+ <-> Phosphatidylethanolamine + CO2 in the cytosol. Phsophatidyl-L-serine carboxy-lyase (EC 4.1.1.65), encoded by lbj:LBJ_1632 or cjd:JJD26997_0606 or cjd:JJD26997_0997.
- CTP + 1,2-diacyl-sn-glycerol 3-phosphate <-> PPi + CDP-diacylglycerol in the cytosol. CTP:phosphatidate cytidyltransferase (EC 2.7.7.41), encoded by cjd:JJD26997_0363.
- CDP-diacylglycerol + Glycerol-3-phosphate <-> CMP + H+ + Phosphatidylglycerophosphate in the cytosol. CDPdiacylglycerol:sn-glycerol-3-phosphate 3-phosphatidyltransferase (EC 2.7.8.5), encoded by cjd:JJD26997_0656.
- Phosphatidylglycerophosphate + H2O <-> Phosphatidylglycerol + Phosphate in the cytosol. Phosphatidylglycerophosphate phosphohydrolase (EC 3.1.3.27), encoded by cjd:JJD26997_1964.
- DGHS + 3 S-Adenosyl-L-methionine <-> DGTS + 3 S-Adenosyl-homocysteine + 3 H+ in the cytosol. S-adenosylmethionine:diacylglycerylhomoserine N-methyltransferase (diacylglyceryl-N,N,N-trimethylhomoserine-forming), encoded by ops:A8A54_06775.
- Phosphatidyl-N-dimethylethanolamine + S-Adenosyl-L-methionine <-> S-Adenosyl-homocysteine + H+ + Lecithin in the cytosol. S-Adenosyl-L-Methionine:Phosphatidyl-N-Dimethylethanolamine N-Methyltransferase (EC 2.1.1.71), no gene assigned.
- S-Adenosyl-L-methionine + Phosphatidyl-N-methylethanolamine <-> S-Adenosyl-homocysteine + H+ + Phosphatidyl-N-dimethylethanolamine in the cytosol. S-Adenosyl-L-Methionine:Phosphatidyl-N-Methylethanolamine N-Methyltransferase (EC 2.1.1.71), no gene assigned.
- NAD + Glycerol-3-phosphate <-> NADH + H+ + Glycerone-phosphate in the cytosol. 1.1.1.8-RXN (EC 1.1.1.94), encoded by cjd:JJD26997_0533.
- NADP + Glycerol-3-phosphate <-> NADPH + H+ + Glycerone-phosphate in the cytosol. Glycerol-3-Phosphate Dehydrogenase (Nad(P)+)-(Nadp) (EC 1.1.1.94), encoded by cjd:JJD26997_0533.

Genes: cjd:JJD26997_1964, lbj:LBJ_1632, cjd:JJD26997_0606, cjd:JJD26997_0997, cjd:JJD26997_0656, cjd:JJD26997_0363, ops:A8A54_06775, cjd:JJD26997_0533